One subsystem of Gut microbiome atlas model msp_0128, a genome-scale metabolic model of Butyricimonas virosa (metagenomic species pangenome msp_0128): 5 reactions.
The model file names no subsystems; reactions are grouped by the subsystem or pathway that their identifiers have in BiGG, VMH, KEGG or MetaCyc, so a group may be only a fragment of its pathway.

reaction | equation | compartment | EC | gene rule | PMID
L-Lysine 2,3-aminomutase | L-Lysine <=> L-beta-Lysine | cytosol | 5.4.3.2 | - | -
(3S)-3,6-Diaminohexanoate 5,6-aminomutase | L-beta-Lysine <=> (3S,5S)-3,5-Diaminocaproate | cytosol | 5.4.3.3 | - | -
Butanoyl-CoA:acetoacetate CoA-transferase | Butyryl-CoA + Acetoacetate <=> Butyrate + Acetoacetyl-CoA | cytosol | 2.8.3.9 | - | -
4-Trimethylammoniobutanal:NAD+ 1-oxidoreductase | H2O + NAD + 4-Trimethylammoniobutanal => NADH + 2 H+ + gamma-butyrobetaine | cytosol | 1.2.1.3, 1.2.1.47 | - | -
L-erythro-3,5-diaminohexanoate:NAD+ oxidoreductase (deaminating) | NADH + NH3 + H+ + (S)-5-Amino-3-oxohexanoate => H2O + NAD + (3S,5S)-3,5-Diaminocaproate | cytosol | 1.4.1.11 | - | -

Subsystem: Lysine degradation